One subsystem of AGORA2 Escherichia coli 96 154, a genome-scale metabolic model of Escherichia coli 96 154, version 2.01: 14 reactions and 16 genes.

1. 3,4-Dihydroxy-2-butanone-4-phosphate synthase, EC 4.1.99.12
   D-ribulose 5-phosphate(2-) => 3,4-dihydroxy-2-butanone 4-phosphate + Formate + H+  (cytosol)
   Genes: 869683.4.1744_6.peg

2. riboflavin synthase, EC 2.5.1.9
   4-(1-D-Ribitylamino)-5-aminouracil + 3,4-dihydroxy-2-butanone 4-phosphate => 6,7-Dimethyl-8-(1-D-ribityl)lumazine + 2 H2O + phosphate  (cytosol)
   Genes: 869683.4.3581_8.peg

3. riboflavin synthase, EC 2.5.1.9
   2 6,7-Dimethyl-8-(1-D-ribityl)lumazine => 4-(1-D-Ribitylamino)-5-aminouracil + Riboflavin  (cytosol)
   Genes: 869683.4.354_10.peg

4. Riboflavin Kinase, EC 2.7.1.26
   ATP + Riboflavin => ADP + FMN + H+  (cytosol)
   Genes: 869683.4.3201_19_17.peg

5. FMN Adenylyltransferase, EC 2.7.7.2
   ATP + FMN + H+ => FAD + Diphosphate  (cytosol)
   Genes: 869683.4.3201_19_17.peg

6. FMN reductase, EC 1.5.1.29
   FMN + H+ + NADH => Reduced FMN + NAD+  (cytosol)
   Genes: EC96154_RS02695

7. diaminohydroxyphosphoribosylaminopryrimidine deaminase (25drapp), EC 3.5.4.26
   2,5-Diamino-6-(ribosylamino)-4-(3H)-pyrimidinone 5-phosphate + H2O + H+ => 5-Amino-6-(5-phosphoribosylamino)uracil + Ammonium  (cytosol)
   Genes: 869683.4.3580_2_5.peg

8. 5-amino-6-(5-phosphoribosylamino)uracil reductase, EC 1.1.1.193
   5-Amino-6-(5-phosphoribosylamino)uracil + H+ + NADPH => 5-Amino-6-(5-phosphoribitylamino)uracil + NADP+  (cytosol)
   Genes: 869683.4.3580_2_5.peg

9. pyrimidine phosphatase, EC 3.1.3.-
   5-Amino-6-(5-phosphoribitylamino)uracil + H2O => 4-(1-D-Ribitylamino)-5-aminouracil + phosphate  (cytosol)

10. Ferroxidase, EC 1.16.3.1
   4 Fe2+ + 4 H+ + O2 => 4 Fe3+ + 2 H2O  (cytosol)
   Genes: EC96154_RS03555

11. GTP cyclohydrolase II, EC 3.5.4.25
   GTP + 3 H2O => 2,5-Diamino-6-hydroxy-4-(5-phosphoribosylamino)-pyrimidine + Formate + 2 H+ + Diphosphate  (cytosol)
   Genes: 869683.4.25.peg

12. diaminohydroxyphosphoribosylaminopyrimidine deaminase, EC 3.5.4.26
   2,5-Diamino-6-hydroxy-4-(5-phosphoribosylamino)-pyrimidine + H2O + H+ => 5-Amino-6-(5-phosphoribosylamino)uracil + Ammonium  (cytosol)
   Genes: (EC96154_RS05615 and EC96154_RS05615) or (EC96154_RS15415 or WP_001295158.1)

13. GTP diphosphokinase, EC 2.7.6.5
   ATP + GTP => AMP + Guanosine 3-diphosphate 5-triphosphate + H+  (cytosol)
   Genes: EC96154_RS15890 or EC96154_RS11570 or WP_000226815.1

14. 5-Nucleotidase (dTMP), EC 3.1.3.35, 3.1.3.5, 3.1.3.89
   H2O + NMN => phosphate + N-Ribosylnicotinamide  (cytosol)
   Genes: EC96154_RS05275 or EC96154_RS09160

Genes: 869683.4.3580_2_5.peg, 869683.4.1744_6.peg, EC96154_RS05615, EC96154_RS15415, WP_001295158.1, EC96154_RS03555, 869683.4.3201_19_17.peg, EC96154_RS02695, 869683.4.25.peg, EC96154_RS15890, EC96154_RS11570, WP_000226815.1, EC96154_RS05275, EC96154_RS09160, 869683.4.3581_8.peg, 869683.4.354_10.peg

Subsystem: Vitamin B2 metabolism